A KEGG organism pathway
Organism: Pantoea ananatis LMG 5342 (Prokaryotes > Bacteria > Enterobacteria > Pantoea)
The steps and any description are KEGG's general ones. This genome's genes are matched to them by orthology.

## Reaction sequence 1
1) Acetyl-CoA <=> Acetyl phosphate. Acetyl-CoA + Orthophosphate <=> CoA + Acetyl phosphate (R00230, EC 2.3.1.8). Catalysed by phosphate acetyltransferase: pta (PANA5342_1411).
2) Acetyl phosphate <=> Acetate. ATP + Acetate <=> ADP + Acetyl phosphate (R00315, EC 2.7.2.1). Catalysed by acetate kinase: ackA (PANA5342_1412).

## Further reactions
* Taurine => 5-L-Glutamyl-taurine. (5-L-Glutamyl)-peptide + Taurine <=> Peptide + 5-L-Glutamyl-taurine (R01687, EC 2.3.2.2). Catalysed by gamma-glutamyltranspeptidase / glutathione hydrolase: ggt3 (PANA5342_0334).
* Taurine => Aminoacetaldehyde + Sulfite. Taurine + 2-Oxoglutarate + Oxygen <=> Sulfite + Aminoacetaldehyde + Succinate + CO2 (R05320, EC 1.14.11.17). Catalysed by taurine dioxygenase: tauD (PANA5342_0402).
* L-Alanine <=> Pyruvate. L-Alanine + NAD+ + H2O <=> Pyruvate + Ammonia + NADH + H+ (R00396, EC 1.4.1.1). Catalysed by alanine dehydrogenase: ocd (PANA5342_3422).

The pathway described above: Taurine and hypotaurine metabolism - Pantoea ananatis LMG 5342
KEGG pathway plf00430
Class: Metabolism > Metabolism of other amino acids

## Modules complete in this genome
* Phosphate acetyltransferase-acetate kinase pathway, acetyl-CoA => acetate (M00579)
